Lactobacillus delbrueckii subsp. lactis DSM 20072 (Tjmoutinho/Lactobacillus): Peptidoglycan biosynthesis
Organism: Lactobacillus delbrueckii subsp. lactis DSM 20072
7 reactions and 5 genes.
The model file names no subsystems; reactions are grouped by the subsystem or pathway that their identifiers have in BiGG, VMH, KEGG or MetaCyc, so a group may be only a fragment of its pathway.

1. UDP-N-acetylmuramoyl-L-alanyl-D-glutamate:L-lysine gamma-ligase (ADP-forming) (rxn02009_c), EC 6.3.2.7
   ATP + L-Lysine + UDP-N-acetylmuramoyl-L-alanyl-D-glutamate <-> ADP + Phosphate + H+ + UDP-N-acetylmuramoyl-L-alanyl-D-glutamyl-L-lysine  (cytosol)
   Genes: 888027_._6_._peg_._836

2. Undecaprenyl-diphosphate phosphohydrolase (rxn03901_c), EC 3.6.1.27
   H2O + Bactoprenyl diphosphate -> Phosphate + 2 H+ + Undecaprenylphosphate  (cytosol)
   Genes: 888027_._6_._peg_._79

3. UDPMurAc(oyl-L-Ala-D-gamma-Glu-L-Lys-D-Ala-D-Ala):undecaprenyl-phosphate phospho-N-acetylmuramoyl-pentapeptide-transferase (rxn03903_c), EC 2.7.8.13
   Undecaprenylphosphate + UDPMurAc(oyl-L-Ala-D-gamma-Glu-L-Lys-D-Ala-D-Ala) <-> UMP + MurAc(oyl-L-Ala-D-gamma-Glu-L-Lys-D-Ala-D-Ala)-diphospho- undecaprenol  (cytosol)
   Genes: 888027_._6_._peg_._664

4. UDP-N-acetylmuramoyl-L-alanyl-gamma-D-glutamyl-meso-2,6-diaminopimeloyl-D-alanyl-D-alanine:undecaprenyl-phosphate phospho-N-acetylmuramoyl-pentapeptide-transferase (rxn03904_c), EC 2.7.8.13
   Undecaprenylphosphate + UDP-N-acetylmuramoyl-L-alanyl-D-glutamyl-6-carboxy-L-lysyl-D-alanyl- D-alanine <-> UMP + Undecaprenyl-diphospho-N-acetylmuramoyl-L-alanyl-D-glutamyl-meso-2-6-diaminopimeloyl-D-alanyl-D-alanine  (cytosol)
   Genes: 888027_._6_._peg_._664

5. UDP-N-acetyl-D-glucosamine:undecaprenyl-diphospho-N-acetylmuramoyl-L-alanyl-gamma-D-glutamyl-meso-2,6-diaminopimeloyl-D-alanyl-D-alanine 4-beta-N-acetylglucosaminlytransferase (rxn03408_c), EC 2.4.1.227
   UDP-N-acetylglucosamine + Undecaprenyl-diphospho-N-acetylmuramoyl-L-alanyl-D-glutamyl-meso-2-6-diaminopimeloyl-D-alanyl-D-alanine <-> UDP + Undecaprenyl-diphospho-N-acetylmuramoyl--N-acetylglucosamine-L-ala-D-glu-meso-2-6-diaminopimeloyl-D-ala-D-ala  (cytosol)
   Genes: 888027_._6_._peg_._662

6. UDP-N-acetyl-D-glucosamine:N-acetyl-alpha-D-muramyl(oyl-L-Ala-gamma-D-Glu-L-Lys-D-Ala-D-Ala)-diphosphoundecaprenol 4-beta-N-acetylglucosaminlytransferase (rxn03933_c), EC 2.4.1.227
   UDP-N-acetylglucosamine + MurAc(oyl-L-Ala-D-gamma-Glu-L-Lys-D-Ala-D-Ala)-diphospho- undecaprenol <-> UDP + Undecaprenyl-diphospho-N-acetylmuramoyl-(N-acetylglucosamine)-L-alanyl-gamma-D-glutamyl-L-lysyl-D-alanyl-D-alanine  (cytosol)
   Genes: 888027_._6_._peg_._662

7. Undecaprenyl-diphospho-N-acetylmuramoyl-(N-acetylglucosamine)-L-alanyl-gamma-D-glutamyl-L-lysyl-D-alanyl-D-alanine:ammonia ligase (ADP-forming) (rxn03407_c), EC 6.3.5.-
   ATP + NH3 + Undecaprenyl-diphospho-N-acetylmuramoyl-(N-acetylglucosamine)-L-alanyl-gamma-D-glutamyl-L-lysyl-D-alanyl-D-alanine -> ADP + Phosphate + H+ + Undecaprenyl-diphospho-N-acetylmuramoyl-(N-acetylglucosamine)-L-alanyl-D-isoglutaminyl-L-lysyl-D-alanyl-D-alanine  (cytosol)
   Genes: 888027_._6_._peg_._842

Genes: 888027_._6_._peg_._662, 888027_._6_._peg_._664, 888027_._6_._peg_._836, 888027_._6_._peg_._842, 888027_._6_._peg_._79